1965551.0 (lanl/friendlyNets): Reactions with no subsystem (part 1 of 2)
Organism: Faecalibacterium sp. An122
229 reactions and 199 genes.

1. palmitoyl-lipoteichoic acid synthesis (n=24), linked, glucose substituted, EC 2.4.1.52
   24 UDP-glucose + Palmitoyllipoteichoic acid (n=24), linked, unsubstituted ⇌ 24 UDP + Palmitoyllipoteichoic acid (n=24), linked, glucose substituted  (cytosol)
   Genes: WP_087383747.1

2. FACOAL160(ISO), EC 6.2.1.3
   fa6 + ATP + CoA → AMP + fa6coa + PPi  (cytosol)
   Genes: WP_087384565.1 or WP_242956847.1 or WP_087384486.1 or WP_204246535.1 or WP_087382410.1

3. DNA replication
   → DNA replication  (cytosol)
   Genes: WP_087364971.1 or WP_242956729.1 or (WP_087384940.1 and WP_087246803.1 and WP_087245859.1 and WP_087381876.1 and (WP_087385892.1 or WP_033126274.1) and WP_087249464.1 and WP_087246813.1 and WP_087246257.1 and (WP_087382142.1 or WP_002576340.1 or WP_087383946.1 or WP_242956948.1 or WP_242956812.1) and WP_087385551.1 and WP_087385485.1 and WP_087246814.1 and WP_087385206.1 and WP_087246805.1 and WP_087384935.1 and WP_087384634.1 and WP_087385843.1)

4. biomass
   0.00719528 Siroheme + 0.00719528 Mn2+ + 0.0544956 L-Tryptophan + 0.0251172 Phosphatidylglycerol dioctadecanoyl + 0.00719528 Sulfate + 0.0251172 phosphatidylethanolamine dioctadecanoyl + 0.00719528 Heme + 0.0251172 Stearoylcardiolipin (B. subtilis) + 0.00309563 Stearoyllipoteichoic acid (n=24), linked, N-acetyl-D-glucosamine + 0.00309563 tcam + 0.00719528 Ca2+ + 0.00719528 GSH + 0.00309563 Stearoyllipoteichoic acid (n=24), linked, D-alanine substituted + 0.00719528 Cl- + 0.0116907 dGTP + 0.00719528 S-Adenosyl-L-methionine + 0.409331 Glycine + 0.176189 L-Phenylalanine + RNA transcription + Protein biosynthesis + 0.161028 L-Proline + 0.00719528 Calomide + 0.00719528 Tetrahydrofolate + 0.00719528 FAD + 0.0151845 TTP + 0.0424026 GTP + 0.00309563 glycerol teichoic acid (n=45), linked, unsubstituted + 0.11104 L-Tyrosine + 0.186842 L-Threonine + 0.00309563 Stearoyllipoteichoic acid (n=24), linked, unsubstituted + 0.267561 L-Alanine + 0.0261242 CTP + 0.00309563 Stearoyllipoteichoic acid (n=24), linked, glucose substituted + 0.261005 L-Glutamine + 41.2914 ATP + 0.00719528 NADP + 0.056954 L-Cysteine + 0.00719528 Fe2+ + 0.00719528 BIOT + 0.193398 L-Arginine + 0.00719528 Putrescine + 0.34746 L-Leucine + 0.00719528 UDP-N-acetylglucosamine + 0.00719528 CoA + 0.00719528 ACP + 0.00719528 Spermidine + 0.148326 L-Aspartate + 0.00719528 TPP + 0.00309563 glycerol teichoic acid (n=45), linked, D-ala substituted + 0.00719528 Mg + 0.00309563 Bactoprenyl diphosphate + 0.00719528 NAD + DNA replication + 0.261005 L-Glutamate + 0.00309563 Peptidoglycan polymer (n subunits) + 0.0151845 dATP + 0.00719528 FMN + 0.00719528 K+ + 0.216753 L-Serine + 0.00719528 Zn2+ + 0.00719528 Menaquinone 8 + 0.307716 L-Valine + 0.148326 L-Asparagine + 41.257 H+ + 0.0819482 L-Histidine + 0.113498 L-Methionine + 0.0116907 dCTP + 0.00719528 Riboflavin + 0.270429 L-Isoleucine + 0.0282247 UTP + 0.00719528 5-Methyltetrahydrofolate + 0.00719528 fe3 + 0.323695 L-Lysine + 0.00719528 10-Formyltetrahydrofolate + 0.00309563 glycerol teichoic acid (n=45), linked, glucose substituted + 0.00719528 Ubiquinone-8 + 0.00719528 Co2+ + 0.00719528 Cu2+ + 0.00719528 Pyridoxal phosphate + 0.00719528 2-Demethylmenaquinone 8 → Biomass + 0.00719528 Cobinamide + 41.2498 Phosphate + 0.00719528 apo-ACP + 0.00719528 Dimethylbenzimidazole + 41.257 ADP + 0.0123825 Peptidoglycan polymer (n-1 subunits) + 45.354 H2O + 0.184897 PPi  (cytosol)

5. Teichoic acid (glucose substituted) export, EC 3.6.3.40
   Prenol-45n teichoic acid-glucose substituted + Peptidoglycan polymer (n-1 subunits) ⇌ glycerol teichoic acid (n=45), linked, glucose substituted + H+ + Undecaprenylphosphate  (cytosol)
   Genes: WP_087248290.1

6. Teichoic acid (unsubstituted) export, EC 3.6.3.40
   Prenol-45n teichoic acid + Peptidoglycan polymer (n-1 subunits) ⇌ glycerol teichoic acid (n=45), linked, unsubstituted + H+ + Undecaprenylphosphate  (cytosol)
   Genes: WP_087248290.1

7. Teichoic acid (D-alanine substituted) export, EC 3.6.3.40
   Prenol-45n teichoic acid-alanine substituted + Peptidoglycan polymer (n-1 subunits) ⇌ glycerol teichoic acid (n=45), linked, D-ala substituted + H+ + Undecaprenylphosphate  (cytosol)
   Genes: WP_087248290.1

8. Peptidoglycan subunit synthesis
   Undecaprenyl-diphospho-N-acetylmuramoyl--N-acetylglucosamine-L-ala-D-glu-meso-2-6-diaminopimeloyl-D-ala-D-ala + Peptidoglycan polymer (n-1 subunits) ⇌ Bactoprenyl diphosphate + Peptidoglycan polymer (n subunits)  (cytosol)
   Genes: WP_242956731.1 or WP_087384818.1

9. aminopeptidase, EC 3.4.13.18
   gly-asp-L + H2O ⇌ Glycine + L-Aspartate  (cytosol)
   Genes: WP_087383011.1 or WP_087385084.1

10. Gly-Phe aminopeptidase, EC 3.4.11.2
   Gly-Phe + H2O ⇌ L-Phenylalanine + Glycine  (cytosol)
   Genes: WP_087383011.1 or WP_087385084.1

11. aminopeptidase, EC 3.4.13.18
   L-alanylglycine + H2O ⇌ L-Alanine + Glycine  (cytosol)
   Genes: WP_087383011.1 or WP_087385084.1

12. Gly-Try aminopeptidase, EC 3.4.11.2
   Gly-Tyr + H2O ⇌ L-Tyrosine + Glycine  (cytosol)
   Genes: WP_087383011.1 or WP_087385084.1

13. aminopeptidase, EC 3.4.13.18
   Gly-Gln + H2O ⇌ Glycine + L-Glutamine  (cytosol)
   Genes: WP_087383011.1 or WP_087385084.1

14. Gly-Cys aminopeptidase, EC 3.4.11.2
   Gly-Cys + H2O ⇌ Glycine + L-Cysteine  (cytosol)
   Genes: WP_087383011.1 or WP_087385084.1

15. methionyl aminopeptidase
   gly-glu-L + H2O ⇌ L-Glutamate + Glycine  (cytosol)
   Genes: WP_087383011.1 or WP_087385084.1

16. 10-Formyltetrahydrofolate:L-glutamate ligase (ADP-forming), EC 6.3.2.12, 6.3.2.17
   10-Formyltetrahydrofolate + ATP + L-Glutamate → 10-Formyl-THF-L-glutamate + ADP + Phosphate + H+  (cytosol)
   Genes: (WP_087385121.1 or WP_087384507.1) and (WP_087385121.1 or WP_087384507.1)

17. methionyl aminopeptidase
   ala-L-glu-L + H2O ⇌ L-Glutamate + L-Alanine  (cytosol)
   Genes: WP_087383011.1 or WP_087385084.1

18. methionyl aminopeptidase
   ala-L-Thr-L + H2O ⇌ L-Threonine + L-Alanine  (cytosol)
   Genes: WP_087383011.1 or WP_087385084.1

19. aminopeptidase, EC 3.4.13.18
   Ala-Gln + H2O ⇌ L-Alanine + L-Glutamine  (cytosol)
   Genes: WP_087383011.1 or WP_087385084.1

20. aminopeptidase, EC 3.4.13.18
   ala-L-asp-L + H2O ⇌ L-Alanine + L-Aspartate  (cytosol)
   Genes: WP_087383011.1 or WP_087385084.1

21. aminopeptidase, EC 3.4.13.18
   Ala-His + H2O ⇌ L-Alanine + L-Histidine  (cytosol)
   Genes: WP_087383011.1 or WP_087385084.1

22. methionyl aminopeptidase
   met-L-ala-L + H2O + H+ ⇌ L-Alanine + L-Methionine  (cytosol)
   Genes: WP_087383011.1 or WP_087385084.1

23. aminopeptidase, EC 3.4.13.18
   Gly-Met + H2O ⇌ Glycine + L-Methionine  (cytosol)
   Genes: WP_087383011.1 or WP_087385084.1

24. Gly-Leu aminopeptidase, EC 3.4.11.2
   Gly-Leu + H2O ⇌ Glycine + L-Leucine  (cytosol)
   Genes: WP_087383011.1 or WP_087385084.1

25. methionyl aminopeptidase
   gly-asn-L + H2O ⇌ Glycine + L-Asparagine  (cytosol)
   Genes: WP_087383011.1 or WP_087385084.1

26. Lysophospholipase L1 (2-acylglycerophosphoethanolamine, n-C16:1) (periplasm), EC 3.1.1.5
   1-Acyl-sn-glycero-3-phosphoethanolamine hexadec-9-enoyl + H2O ⇌ Glycerophosphoethanolamine + hexadecenoate + H+  (cytosol)
   Genes: WP_087385321.1

27. Lysophospholipase L2 (2-acylglycerophosphoethanolamine, n-C12:0), EC 3.1.1.5
   2-Acyl-sn-glycero-3-phosphoethanolamine dodecanoyl + H2O ⇌ H+ + Glycerophosphoethanolamine + ddca  (cytosol)
   Genes: WP_087385321.1

28. Lysophospholipase L1 (2-acylglycerophosphoethanolamine, n-C18:1) (periplasm), EC 3.1.1.5
   L-2-Lysophosphatidylethanolamine + H2O ⇌ H+ + Glycerophosphoethanolamine + octadecenoate  (cytosol)
   Genes: WP_087385321.1

29. Lysophospholipase L2 (2-acylglycerophosphoethanolamine, n-C16:0), EC 3.1.1.5
   2-Acyl-sn-glycero-3-phosphoethanolamine (n-C16:0) + H2O ⇌ Palmitate + H+ + Glycerophosphoethanolamine  (cytosol)
   Genes: WP_087385321.1

30. Lysophospholipase L1 (2-acylglycerophosphotidate, n-C16:0) (periplasm), EC 3.1.1.5
   1-hexadecanoyl-sn-glycerol 3-phosphate + H2O ⇌ 2 H+ + Glycerol-3-phosphate + Palmitate  (cytosol)
   Genes: WP_087385321.1

31. isopentadecanoyl-CDPdiacylglycerol:sn-glycerol-3-phosphate 3-phosphatidyltransferase, EC 2.7.8.5
   Glycerol-3-phosphate + CDP-1,2-diisopentadecanoylglycerol ⇌ Diisopentadecanoylphosphatidylglycerophosphate + CMP  (cytosol)
   Genes: WP_087246348.1

32. Lysophospholipase L2 (2-acylglycerophosphotidate, n-C12:0), EC 3.1.1.5
   2-dodecanoyl-sn-glycerol 3-phosphate + H2O ⇌ ddca + 2 H+ + Glycerol-3-phosphate  (cytosol)
   Genes: WP_087385321.1

33. Lysophospholipase L1 (2-acylglycerophosphotidate, n-C12:0) (periplasm), EC 3.1.1.5
   1-dodecanoyl-sn-glycerol 3-phosphate + H2O ⇌ H+ + Glycerol-3-phosphate + ddca  (cytosol)
   Genes: WP_087385321.1

34. Lysophospholipase L2 (2-acylglycerophosphotidate, n-C18:1), EC 3.1.1.5
   2-octadec-11-enoyl-sn-glycerol 3-phosphate + H2O ⇌ octadecenoate + 2 H+ + Glycerol-3-phosphate  (cytosol)
   Genes: WP_087385321.1

35. Lysophospholipase L1 (2-acylglycerophosphotidate, n-C18:1) (periplasm), EC 3.1.1.5
   1-octadec-11-enoyl-sn-glycerol 3-phosphate + H2O ⇌ 2 H+ + Glycerol-3-phosphate + octadecenoate  (cytosol)
   Genes: WP_087385321.1

36. anteisopentadecanoyl-CDPdiacylglycerol:sn-glycerol-3-phosphate 3-phosphatidyltransferase, EC 2.7.8.5
   CDP-1,2-dianteisopentadecanoylglycerol + Glycerol-3-phosphate ⇌ Dianteisopentadecanoylphosphatidylglycerophosphate + CMP  (cytosol)
   Genes: WP_087246348.1

37. Phosphatidylglycerol synthase (n-C16:0), EC 2.7.8.5
   CDP-1,2-dihexadecanoylglycerol + Glycerol-3-phosphate ⇌ Phosphatidylglycerophosphate dihexadecanoyl + CMP  (cytosol)
   Genes: WP_087246348.1

38. Phosphatidylglycerol synthase (n-C18:1), EC 2.7.8.5
   CDP-1,2-dioctadec-11-enoylglycerol + Glycerol-3-phosphate ⇌ Phosphatidylglycerophosphate dioctadec-11-enoyl + CMP  (cytosol)
   Genes: WP_087246348.1

39. Lysophospholipase L2 (2-acylglycerophosphotidate, n-C18:0), EC 3.1.1.5
   2-octadecanoyl-sn-glycerol 3-phosphate + H2O ⇌ ocdca + 2 H+ + Glycerol-3-phosphate  (cytosol)
   Genes: WP_087385321.1

40. Lysophospholipase L1 (2-acylglycerophosphotidate, n-C18:0) (periplasm), EC 3.1.1.5
   1-octadecanoyl-sn-glycerol 3-phosphate + H2O ⇌ H+ + Glycerol-3-phosphate + ocdca  (cytosol)
   Genes: WP_087385321.1

41. isohexadecanoyl-CDPdiacylglycerol:sn-glycerol-3-phosphate 3-phosphatidyltransferase, EC 2.7.8.5
   Glycerol-3-phosphate + CDP-1,2-diisohexadecanoylglycerol ⇌ Diisohexadecanoylphosphatidylglycerophosphate + CMP  (cytosol)
   Genes: WP_087246348.1

42. Lysophospholipase L2 (2-acylglycerophosphotidate, n-C16:1), EC 3.1.1.5
   2-hexadec-9-enoyl-sn-glycerol 3-phosphate + H2O ⇌ 2 H+ + Glycerol-3-phosphate + hexadecenoate  (cytosol)
   Genes: WP_087385321.1

43. glycerol-3-phosphate acyltransferase (C12:0), EC 2.3.1.15
   Glycerol-3-phosphate + Dodecanoyl-ACP → ACP + 1-dodecanoyl-sn-glycerol 3-phosphate  (cytosol)
   Genes: WP_087249057.1 or WP_087246405.1 or WP_087245470.1

44. acyl-[acyl-carrier-protein] synthetase  (n-C16:1), EC 6.2.1.20
   ATP + ACP + hexadecenoate → Hexadecenoyl-ACP + PPi + AMP + 2 H+  (cytosol)
   Genes: WP_087249057.1 or WP_087246405.1 or WP_087245470.1

45. laurate-[acyl-carrier-protein] ligase, EC 6.2.1.20
   ATP + ddca + ACP → PPi + AMP + H+ + Dodecanoyl-ACP  (cytosol)
   Genes: WP_087249057.1 or WP_087246405.1 or WP_087245470.1

46. acyl-[acyl-carrier-protein] synthetase  (n-C14:1), EC 6.2.1.20
   ATP + ACP + tetradecenoate → PPi + AMP + 2 H+ + Tetradecenoyl-ACP  (cytosol)
   Genes: WP_087249057.1 or WP_087246405.1 or WP_087245470.1

47. glycerol-3-phosphate acyltransferase (C14:1), EC 2.3.1.15
   Tetradecenoyl-ACP + 2 H+ + Glycerol-3-phosphate → ACP + 1-tetradec-7-enoyl-sn-glycerol 3-phosphate  (cytosol)
   Genes: WP_087249057.1 or WP_087246405.1 or WP_087245470.1

48. Lysophospholipase L1 (2-acylglycerophosphotidate, n-C14:1) (periplasm), EC 3.1.1.5
   1-tetradec-7-enoyl-sn-glycerol 3-phosphate + H2O → tetradecenoate + 2 H+ + Glycerol-3-phosphate  (cytosol)
   Genes: WP_087385321.1

49. Phosphatidylglycerol synthase (n-C18:0), EC 2.7.8.5
   Glycerol-3-phosphate + CDP-1,2-dioctadecanoylglycerol ⇌ Phosphatidylglycerophosphate dioctadecanoyl + CMP  (cytosol)
   Genes: WP_087246348.1

50. phosphatidylglycerol phosphate phosphatase (n-C18:0), EC 3.1.3.27
   H2O + Phosphatidylglycerophosphate dioctadecanoyl → Phosphate + H+ + Phosphatidylglycerol dioctadecanoyl  (cytosol)

51. stearoyl-cardiolipin synthase
   2 Phosphatidylglycerol dioctadecanoyl → Glycerol + Stearoylcardiolipin (B. subtilis)  (cytosol)

52. Lysophospholipase L2 (2-acylglycerophosphotidate, n-C16:0), EC 3.1.1.5
   2-hexadecanoyl-sn-glycerol 3-phosphate + H2O ⇌ 2 H+ + Glycerol-3-phosphate + Palmitate  (cytosol)
   Genes: WP_087385321.1

53. Phosphatidylglycerol synthase (n-C14:1), EC 2.7.8.5
   Glycerol-3-phosphate + CDP-1,2-ditetradec-7-enoylglycerol ⇌ Phosphatidylglycerophosphate ditetradec-7-enoyl + CMP  (cytosol)
   Genes: WP_087246348.1

54. Lysophospholipase L2 (2-acylglycerophosphotidate, n-C14:0), EC 3.1.1.5
   2-tetradecanoyl-sn-glycerol 3-phosphate + H2O ⇌ 2 H+ + Glycerol-3-phosphate + Myristic acid  (cytosol)
   Genes: WP_087385321.1

55. Glycerophosphodiester phosphodiesterase (Glycerophosphoserine), EC 3.1.4.46
   Glycerophosphoserine + H2O ⇌ L-Serine + H+ + Glycerol-3-phosphate  (cytosol)
   Genes: WP_087385497.1 or WP_087383261.1

56. Phosphatidylserine syntase (n-C18:0), EC 2.7.8.8
   L-Serine + CDP-1,2-dioctadecanoylglycerol → CMP + 2 H+ + phosphatidylserine dioctadecanoyl  (cytosol)

57. Phosphatidylserine decarboxylase (n-C18:0), EC 4.1.1.65
   phosphatidylserine dioctadecanoyl + 2 H+ → CO2 + phosphatidylethanolamine dioctadecanoyl  (cytosol)

58. anteisoheptadecanoyl-CDPdiacylglycerol:sn-glycerol-3-phosphate 3-phosphatidyltransferase, EC 2.7.8.5
   Glycerol-3-phosphate + CDP-1,2-dianteisoheptadecanoylglycerol ⇌ Dianteisoheptadecanoylphosphatidylglycerophosphate + CMP  (cytosol)
   Genes: WP_087246348.1

59. Phosphatidylglycerol synthase (n-C14:0), EC 2.7.8.5
   CDP-1,2-ditetradecanoylglycerol + Glycerol-3-phosphate ⇌ Phosphatidylglycerophosphate ditetradecanoyl + CMP  (cytosol)
   Genes: WP_087246348.1

60. isoheptadecanoyl-CDPdiacylglycerol:sn-glycerol-3-phosphate 3-phosphatidyltransferase, EC 2.7.8.5
   CDP-1,2-diisoheptadecanoylglycerol + Glycerol-3-phosphate ⇌ Diisoheptadecanoylphosphatidylglycerophosphate + CMP  (cytosol)
   Genes: WP_087246348.1

61. glycerol-3-phosphate acyltransferase (C16:0), EC 2.3.1.15
   Palmitoyl-ACP + 2 H+ + Glycerol-3-phosphate → ACP + 1-hexadecanoyl-sn-glycerol 3-phosphate  (cytosol)
   Genes: WP_087249057.1 or WP_087246405.1 or WP_087245470.1

62. Lysophospholipase L1 (2-acylglycerophosphotidate, n-C16:1) (periplasm), EC 3.1.1.5
   1-hexadec-9-enoyl-sn-glycerol 3-phosphate + H2O ⇌ 2 H+ + Glycerol-3-phosphate + hexadecenoate  (cytosol)
   Genes: WP_087385321.1

63. isotetradecanoyl-CDPdiacylglycerol:sn-glycerol-3-phosphate 3-phosphatidyltransferase, EC 2.7.8.5
   Glycerol-3-phosphate + CDP-1,2-diisotetradecanoylglycerol ⇌ Diisotetradecanoylphosphatidylglycerophosphate + CMP  (cytosol)
   Genes: WP_087246348.1

64. Lysophospholipase L1 (2-acylglycerophosphotidate, n-C14:0) (periplasm), EC 3.1.1.5
   H2O + 1-tetradecanoyl-sn-glycerol 3-phosphate ⇌ H+ + Glycerol-3-phosphate + Myristic acid  (cytosol)
   Genes: WP_087385321.1

65. Phosphatidylglycerol synthase (n-C12:0), EC 2.7.8.5
   Glycerol-3-phosphate + CDP-1,2-didodecanoylglycerol ⇌ Phosphatidylglycerophosphate didodecanoyl + CMP  (cytosol)
   Genes: WP_087246348.1

66. Phosphatidylglycerol synthase (n-C16:1), EC 2.7.8.5
   Glycerol-3-phosphate + CDP-1,2-dihexadec-9-enoylglycerol ⇌ Phosphatidylglycerophosphate dihexadec-9-enoyl + CMP  (cytosol)
   Genes: WP_087246348.1

67. Lysophospholipase L2 (2-acylglycerophosphoethanolamine, n-C14:0), EC 3.1.1.5
   2-Acyl-sn-glycero-3-phosphoethanolamine tetradecanoyl + H2O ⇌ Myristic acid + H+ + Glycerophosphoethanolamine  (cytosol)
   Genes: WP_087385321.1

68. Lysophospholipase L2 (2-acylglycerophosphoethanolamine, n-C18:1), EC 3.1.1.5
   2-Acyl-sn-glycero-3-phosphoethanolamine octadec-11-enoyl + H2O ⇌ H+ + Glycerophosphoethanolamine + octadecenoate  (cytosol)
   Genes: WP_087385321.1

69. Lysophospholipase L2 (2-acylglycerophosphoethanolamine, n-C18:0), EC 3.1.1.5
   2-Acyl-sn-glycero-3-phosphoethanolamine (n-C18:0) + H2O ⇌ H+ + Glycerophosphoethanolamine + ocdca  (cytosol)
   Genes: WP_087385321.1

70. Lysophospholipase L1 (2-acylglycerophosphoethanolamine, n-C14:0) (periplasm), EC 3.1.1.5
   1-Acyl-sn-glycero-3-phosphoethanolamine tetradecanoyl + H2O ⇌ H+ + Glycerophosphoethanolamine + Myristic acid  (cytosol)
   Genes: WP_087385321.1

71. Lysophospholipase L1 (2-acylglycerophosphoethanolamine, n-C12:0) (periplasm), EC 3.1.1.5
   1-Acyl-sn-glycero-3-phosphoethanolamine dodecanoyl + H2O ⇌ H+ + Glycerophosphoethanolamine + ddca  (cytosol)
   Genes: WP_087385321.1

72. Lysophospholipase L1 (2-acylglycerophosphoethanolamine, n-C16:0) (periplasm), EC 3.1.1.5
   1-Acyl-sn-glycero-3-phosphoethanolamine hexadecanoyl + H2O ⇌ H+ + Palmitate + Glycerophosphoethanolamine  (cytosol)
   Genes: WP_087385321.1

73. Lysophospholipase L1 (2-acylglycerophosphoglycerol, n-C16:0) (periplasm), EC 3.1.1.5
   1-Acyl-sn-glycero-3-phosphoglycerol hexadecanoyl + H2O ⇌ H+ + Palmitate + Glycerophosphoglycerol  (cytosol)
   Genes: WP_087385321.1

74. Lysophospholipase L2 (2-acylglycerophosphoglycerol, n-C16:0), EC 3.1.1.5
   2-Acyl-sn-glycero-3-phosphoglycerol hexadecanoyl + H2O ⇌ H+ + Palmitate + Glycerophosphoglycerol  (cytosol)
   Genes: WP_087385321.1

75. Glycerophosphodiester phosphodiesterase (Glycerophosphoglycerol), EC 3.1.4.46
   Glycerophosphoglycerol + H2O → Glycerol + H+ + Glycerol-3-phosphate  (cytosol)
   Genes: WP_087385497.1 or WP_087383261.1

76. Lysophospholipase L1 (2-acylglycerophosphoglycerol, n-C16:1) (periplasm), EC 3.1.1.5
   1-Acyl-sn-glycero-3-phosphoglycerol hexadec-9-enoyl + H2O ⇌ H+ + Glycerophosphoglycerol + hexadecenoate  (cytosol)
   Genes: WP_087385321.1

77. Lysophospholipase L2 (2-acylglycerophosphoglycerol, n-C12:0), EC 3.1.1.5
   2-Acyl-sn-glycero-3-phosphoglycerol dodecanoyl + H2O ⇌ H+ + ddca + Glycerophosphoglycerol  (cytosol)
   Genes: WP_087385321.1

78. Lysophospholipase L1 (2-acylglycerophosphoglycerol, n-C12:0) (periplasm), EC 3.1.1.5
   1-Acyl-sn-glycero-3-phosphoglycerol dodecanoyl + H2O ⇌ H+ + ddca + Glycerophosphoglycerol  (cytosol)
   Genes: WP_087385321.1

79. Lysophospholipase L1 (2-acylglycerophosphoglycerol, n-C18:0) (periplasm), EC 3.1.1.5
   1-Acyl-sn-glycero-3-phosphoglycerol octadecanoyl + H2O ⇌ H+ + ocdca + Glycerophosphoglycerol  (cytosol)
   Genes: WP_087385321.1

80. Lysophospholipase L2 (2-acylglycerophosphoglycerol, n-C18:0), EC 3.1.1.5
   2-Acyl-sn-glycero-3-phosphoglycerol octadecanoyl + H2O ⇌ H+ + ocdca + Glycerophosphoglycerol  (cytosol)
   Genes: WP_087385321.1

81. Lysophospholipase L1 (2-acylglycerophosphoglycerol, n-C14:1) (periplasm), EC 3.1.1.5
   1-Acyl-sn-glycero-3-phosphoglycerol tetradec-7-enoyl + H2O ⇌ H+ + Glycerophosphoglycerol + tetradecenoate  (cytosol)
   Genes: WP_087385321.1

82. Lysophospholipase L2 (2-acylglycerophosphoglycerol, n-C14:0), EC 3.1.1.5
   2-Acyl-sn-glycero-3-phosphoglycerol tetradecanoyl + H2O ⇌ H+ + Glycerophosphoglycerol + Myristic acid  (cytosol)
   Genes: WP_087385321.1

83. Lysophospholipase L2 (2-acylglycerophosphoglycerol, n-C18:1), EC 3.1.1.5
   2-Acyl-sn-glycero-3-phosphoglycerol octadec-11-enoyl + H2O ⇌ H+ + Glycerophosphoglycerol + octadecenoate  (cytosol)
   Genes: WP_087385321.1

84. Lysophospholipase L1 (2-acylglycerophosphoglycerol, n-C14:0) (periplasm), EC 3.1.1.5
   1-Acyl-sn-glycero-3-phosphoglycerol tetradecanoyl + H2O ⇌ H+ + Glycerophosphoglycerol + Myristic acid  (cytosol)
   Genes: WP_087385321.1

85. Lysophospholipase L1 (2-acylglycerophosphoglycerol, n-C18:1) (periplasm), EC 3.1.1.5
   1-Acyl-sn-glycero-3-phosphoglycerol octadec-11-enoyl + H2O ⇌ H+ + Glycerophosphoglycerol + octadecenoate  (cytosol)
   Genes: WP_087385321.1

86. Lysophospholipase L2 (2-acylglycerophosphoglycerol, n-C16:1), EC 3.1.1.5
   2-Acyl-sn-glycero-3-phosphoglycerol hexadec-9-enoyl + H2O ⇌ H+ + Glycerophosphoglycerol + hexadecenoate  (cytosol)
   Genes: WP_087385321.1

87. fatty-acid--CoA ligase (hexadecenoate), peroxisomal
   ATP + CoA + hexadecenoate → Hexadecenoyl-CoA + PPi + AMP  (cytosol)
   Genes: WP_087384565.1 or WP_242956847.1 or WP_087384486.1 or WP_204246535.1 or WP_087382410.1

88. Lysophospholipase L2 (2-acylglycerophosphoethanolamine, n-C16:1), EC 3.1.1.5
   2-Acyl-sn-glycero-3-phosphoethanolamine hexadec-9-enoyl + H2O ⇌ H+ + Glycerophosphoethanolamine + hexadecenoate  (cytosol)
   Genes: WP_087385321.1

89. Lysophospholipase L1 (2-acylglycerophosphoethanolamine, n-C14:1) (periplasm), EC 3.1.1.5
   1-Acyl-sn-glycero-3-phosphoethanolamine tetradec-7-enoyl + H2O ⇌ H+ + Glycerophosphoethanolamine + tetradecenoate  (cytosol)
   Genes: WP_087385321.1

90. fatty-acid--CoA ligase (octadecenoate)
   ATP + CoA + octadecenoate → Octadecenoyl-CoA + PPi + AMP  (cytosol)
   Genes: WP_087384565.1 or WP_242956847.1 or WP_087384486.1 or WP_204246535.1 or WP_087382410.1

91. 1-tetradecanoyl-sn-glycerol 3-phosphate O-acyltransferase (n-C14:0), EC 2.3.1.51
   Myristoyl-ACP + 1-tetradecanoyl-sn-glycerol 3-phosphate + H+ → ACP + 1,2-ditetradecanoyl-sn-glycerol 3-phosphate  (cytosol)
   Genes: WP_242956853.1 or WP_242956894.1

92. CDP-diacylglycerol synthetase (n-C14:0), EC 2.7.7.41
   CTP + 1,2-ditetradecanoyl-sn-glycerol 3-phosphate → PPi + H+ + CDP-1,2-ditetradecanoylglycerol  (cytosol)
   Genes: WP_087382498.1

93. isohexadecanoyl-phosphatidate cytidylyltransferase, EC 2.7.7.41
   1,2-diisohexadecanoyl-sn-glycerol 3-phosphate + CTP → CDP-1,2-diisohexadecanoylglycerol + PPi + H+  (cytosol)
   Genes: WP_087382498.1

94. Lactose galactohydrolase, EC 3.2.1.108, 3.2.1.23
   LACT + H2O ⇌ D-Glucose + Galactose  (cytosol)
   Genes: WP_087384830.1 or WP_242956904.1 or WP_087385174.1 or WP_087383333.1

95. Maltodextrin glucosidase (maltopentaose)
   Maltopentaose + H2O ⇌ Maltotetraose + D-Glucose  (cytosol)
   Genes: WP_242956782.1

96. Maltodextrin glucosidase (maltohexaose)
   H2O + Maltohexaose ⇌ D-Glucose + Maltopentaose  (cytosol)
   Genes: WP_242956782.1

97. Maltodextrin glucosidase (maltotetraose)
   H2O + Maltotetraose ⇌ D-Glucose + Amylotriose  (cytosol)
   Genes: WP_087385358.1

98. Maltodextrin glucosidase (maltoheptaose)
   Maltoheptaose + H2O ⇌ D-Glucose + Maltohexaose  (cytosol)
   Genes: WP_087385358.1

99. Amylomaltase (maltohexaose), EC 2.4.1.25
   Maltose + Maltohexaose ⇌ D-Glucose + Maltoheptaose  (cytosol)
   Genes: WP_087382783.1 or WP_087385522.1

100. Maltodextrin phosphorylase (maltohexaose)
   Phosphate + Maltohexaose ⇌ Glucose-1-phosphate + Maltopentaose  (cytosol)
   Genes: WP_087383222.1 or WP_087245484.1

101. Maltodextrin phosphorylase (maltopentaose)
   Phosphate + Maltopentaose ⇌ Glucose-1-phosphate + Maltotetraose  (cytosol)
   Genes: WP_087383222.1 or WP_087245484.1

102. 1,4-alpha-glucan-branching enzyme
   Phosphate + Glycogen ⇌ Glucose-1-phosphate + glycogen(n-1)  (cytosol)
   Genes: WP_087383222.1 or WP_087245484.1

103. glycogen synthase (ADPGlc), EC 2.4.1.21
   glycogen(n-1) + ADPglucose ⇌ Glycogen + ADP  (cytosol)
   Genes: WP_087384767.1

104. CDP-diacylglycerol synthetase (n-C14:1), EC 2.7.7.41
   1,2-ditetradec-7-enoyl-sn-glycerol 3-phosphate + CTP → CDP-1,2-ditetradec-7-enoylglycerol + PPi + H+  (cytosol)
   Genes: WP_087382498.1

105. O3-acetyl-L-serine:thiosulfate 2-amino-2-carboxyethyltransferase (reducing, L-cysteine-forming), EC 2.5.1.47, 2.5.1.49
   H2S2O3 + O-Acetyl-L-serine + trdrd → Acetate + Sulfite + H+ + L-Cysteine + trdox  (cytosol)
   Genes: WP_087384338.1 or WP_087248282.1

106. 13-methyl-3-oxo-tetra-decanoyl-ACP:NADP+ oxidoreductase, EC 1.1.1.0
   13-methyl-3-oxo-tetra-decanoyl-ACP + NADPH + H+ ⇌ 13-methyl-3-hydroxy-tetra-decanoyl-ACP + NADP  (cytosol)
   Genes: WP_087382531.1

107. 13-methyl-3-hydroxy-tetra-decanoyl-ACP hydro-lyase, EC 4.2.1.0
   13-methyl-3-hydroxy-tetra-decanoyl-ACP ⇌ 13-methyl-trans-tetra-dec-2-enoyl-ACP + H2O  (cytosol)
   Genes: WP_204228856.1

108. 8-methyl-3-oxo-nonanoyl-ACP:NADP+ oxidoreductase, EC 1.1.1.0
   8-methyl-3-oxo-nonanoyl-ACP + NADPH + H+ ⇌ 8-methyl-3-hydroxy-nonanoyl-ACP + NADP  (cytosol)
   Genes: WP_087382531.1

109. NAD kinase (dTTP), EC 2.7.1.23
   TTP + NAD → dTDP + NADP + H+  (cytosol)
   Genes: WP_087364433.1

110. methionyl aminopeptidase
   gly-pro-L + H2O → L-Proline + Glycine  (cytosol)
   Genes: WP_087383011.1 or WP_087385084.1

111. FACOAL150(anteiso), EC 6.2.1.3
   fa4 + ATP + CoA → fa4coa + PPi + AMP  (cytosol)
   Genes: WP_087384565.1 or WP_242956847.1 or WP_087384486.1 or WP_204246535.1 or WP_087382410.1

112. isotetradecanoyl-phosphatidate cytidylyltransferase, EC 2.7.7.41
   1,2-diisotetradecanoyl-sn-glycerol 3-phosphate + CTP → CDP-1,2-diisotetradecanoylglycerol + PPi + H+  (cytosol)
   Genes: WP_087382498.1